One subsystem of AGORA2 Klebsiella pneumoniae 1191100241, a genome-scale metabolic model of Klebsiella pneumoniae 1191100241, version 2.01: 19 reactions and 29 genes.
Reactions are grouped by the subsystem they have in other AGORA2 strains.

reaction | equation | compartment | EC | gene rule | PMID
N-Acetylglucosamine 2-Epimerase | N-acetyl-D-glucosamine <=> N-acetyl-D-mannosamine | cytoplasm | 5.1.3.8 | ISC_RS0105060 | -
N-Acetyl-D-Mannosamine Kinase | N-acetyl-D-mannosamine + ATP => N-acetyl-D-mannosamine 6-phosphate(2-) + ADP + H+ | cytoplasm | 2.7.1.60 | ISC_RS0116340 | -
N-acetylmannosamine 6-phosphate epimerase | N-acetyl-D-mannosamine 6-phosphate(2-) <=> N-acetyl-D-glucosamine 6-phosphate(2-) | cytoplasm | 5.1.3.9 | WP_004174129.1 or ISC_RS0113995 | -
Phosphoacetylglucosamine Mutase | N-acetyl-D-glucosamine 6-phosphate(2-) <=> N-Acetyl-D-glucosamine 1-phosphate | cytoplasm | 5.4.2.3 | WP_004151380.1 or ISC_RS0117545 | -
UDP-N-Acetylglucosamine Diphosphorylase | N-Acetyl-D-glucosamine 1-phosphate + H+ + UTP => Diphosphate + UDP-N-acetyl-alpha-D-glucosamine(2-) | cytoplasm | 2.7.7.23 | (ISC_RS0119780 and ISC_RS0119780) or ISC_RS0120530 or WP_002920566.1 | -
UDP-N-acetylglucosamine 2-epimerase | UDP-N-acetyl-alpha-D-glucosamine(2-) <=> UDP-N-acetyl-D-mannosamine | cytoplasm | 5.1.3.14 | ISC_RS0123460 | -
UDP-N-acetyl-D-mannosamine oxidoreductase | H2O + 2 NAD+ + UDP-N-acetyl-D-mannosamine => 3 H+ + 2 NADH + UDP-N-acetyl-D-mannosaminouronate | cytoplasm | 1.1.1.336 | WP_019725501.1 or ISC_RS0123465 | -
UDP-N-acetyl-D-glucosamine 2-epimerase (Hydrolysis) | H2O + UDP-N-acetyl-alpha-D-glucosamine(2-) <=> N-acetyl-D-mannosamine + H+ + UDP | cytoplasm | 3.2.1.183, 5.1.3.14, 5.1.3.7 | ISC_RS0123460 | -
N-Acetyl-D-mannosamine 6-phosphate hydrolase | N-acetyl-D-mannosamine + phosphate <=> N-acetyl-D-mannosamine 6-phosphate(2-) + H2O | cytoplasm | - | WP_002911505.1 | -
UDP-N-Acetylglucosamine 4-Epimerase | UDP-N-acetyl-alpha-D-glucosamine(2-) <=> UDP-N-acetyl-D-galactosamine(2-) | cytoplasm | 5.1.3.7 | ISC_RS0116735 or WP_002895150.1 or ISC_RS0116735 | -
UDP-N-acetylglucosamine acyltransferase | (R)-3-Hydroxytetradecanoyl-[acyl-carrier protein] + UDP-N-acetyl-alpha-D-glucosamine(2-) <=> acyl carrier protein + UDP-3-O-(3-hydroxytetradecanoyl)-N-acetylglucosamine | cytoplasm | 2.3.1.129 | - | -
UDP-N-acetylglucosamine 1-carboxyvinyltransferase (EC 2.5.1.7) | Phosphoenolpyruvate + UDP-N-acetyl-alpha-D-glucosamine(2-) <=> phosphate + UDP-N-acetyl-3-O-(1-carboxyvinyl)-D-glucosamine | cytoplasm | 2.5.1.7 | ISC_RS0113860 or WP_002918382.1 | -
N-Acetylglucosamine-6-Phosphate Deacetylase | N-acetyl-D-glucosamine 6-phosphate(2-) + H2O => Acetate + D-Glucosamine 6-phosphate | cytoplasm | 3.5.1.25 | WP_002894747.1 or ISC_RS0119135 | -
Glucosamine-6-Phosphate Deaminase | D-Glucosamine 6-phosphate + H2O => D-Fructose 6-phosphate + Ammonium | cytoplasm | 3.5.99.6 | WP_002894749.1 or WP_004901614.1 or ISC_RS0119140 | -
Glutamine-Fructose-6-Phosphate Transaminase | D-Fructose 6-phosphate + L-glutamine => D-Glucosamine 6-phosphate + L-glutamate | cytoplasm | 2.6.1.16 | ISC_RS0118180 or ISC_RS0118185 or ISC_RS0119775 | -
N-Acyl-D-glucosamine 2-epimerase | N-Acyl-D-glucosamine <=> N-Acyl-D-mannosamine | cytoplasm | - | ISC_RS0105060 | -
CDPglucose 4,6-hydro-lyase | CDPglucose => CDP-4-dehydro-6-deoxy-D-glucose + H2O | cytoplasm | 4.2.1.45 | WP_004151699.1 or ISC_RS0100975 | -
UDPglucosamine 4-epimerase | UDP-glucosamine <=> UDP-galactosamine | cytoplasm | - | ISC_RS0116735 or WP_002895150.1 | -
UDPgalactopyranose mutase | UDP-D-galactose(2-) => UDP-D-galacto-1,4-furanose | cytoplasm | 5.4.99.9 | WP_032444236.1 or ISC_RS0100790 | -

Genes: ISC_RS0105060, WP_004151380.1, ISC_RS0117545, WP_002894747.1, ISC_RS0119135, WP_004174129.1, ISC_RS0113995, ISC_RS0116340, WP_002911505.1, WP_004151699.1, ISC_RS0100975, ISC_RS0116735, WP_002895150.1, WP_002894749.1, WP_004901614.1, ISC_RS0119140, ISC_RS0118180, ISC_RS0118185, ISC_RS0119775, WP_019725501.1, ISC_RS0123465, ISC_RS0123460, ISC_RS0113860, WP_002918382.1, ISC_RS0119780, ISC_RS0120530, WP_002920566.1, WP_032444236.1, ISC_RS0100790

Subsystem: Aminosugar metabolism